# Biosynthesis of secondary metabolites - Salmonella enterica subsp. enterica serovar Heidelberg B182 (part 2 of 3)
KEGG pathway shb01110
Organism: Salmonella enterica subsp. enterica serovar Heidelberg B182 (Prokaryotes > Bacteria > Enterobacteria > Salmonella)
Projected from a reference pathway through KEGG orthologs, so not all of it need apply to this organism.

Threonine biosynthesis, aspartate => homoserine => threonine (module M00018, complete in this genome)
Step 3: L-Aspartate 4-semialdehyde <=> L-Homoserine. L-Homoserine + NAD+ <=> L-Aspartate 4-semialdehyde + NADH + H+ (R01773, EC 1.1.1.3). Catalysed by bifunctional aspartokinase / homoserine dehydrogenase 1: SU5_0639; bifunctional aspartokinase / homoserine dehydrogenase 2: SU5_0199. Alternatively: L-Homoserine + NADP+ <=> L-Aspartate 4-semialdehyde + NADPH + H+ (R01775, EC 1.1.1.3). Catalysed by bifunctional aspartokinase / homoserine dehydrogenase 1: SU5_0639; bifunctional aspartokinase / homoserine dehydrogenase 2: SU5_0199.
Step 4: L-Homoserine <=> O-Phospho-L-homoserine. ATP + L-Homoserine <=> ADP + O-Phospho-L-homoserine (R01771, EC 2.7.1.39). Catalysed by homoserine kinase: SU5_0640.
Step 5: O-Phospho-L-homoserine <=> L-Threonine. O-Phospho-L-homoserine + H2O <=> L-Threonine + Orthophosphate (R01466, EC 4.2.3.1). Catalysed by threonine synthase: SU5_0641.

Trehalose biosynthesis, D-glucose-1P => trehalose (module M00565, complete in this genome)
Step 1: D-Glucose 1-phosphate <=> ADP-glucose. ATP + D-Glucose 1-phosphate <=> Diphosphate + ADP-glucose (R00948, EC 2.7.7.27). Catalysed by glucose-1-phosphate adenylyltransferase: SU5_04011.
Step 2: ADP-glucose <=> Amylose. ADP-glucose + Amylose <=> ADP + Amylose (R02421, EC 2.4.1.21). Catalysed by starch synthase: SU5_04010.
Step 3: Amylose <=> Starch (R02110, EC 2.4.1.18). Catalysed by 1,4-alpha-glucan branching enzyme: SU5_04013.
Step 4: Starch <=> Maltodextrin. Starch + n H2O <=> (n+1) Maltodextrin (R11261, EC 3.2.1.68). Catalysed by isoamylase: SU5_02171.
Step 5: Maltodextrin <=> 1-alpha-D-[(1->4)-alpha-D-Glucosyl](n-1)-alpha-D-glucopyranoside (R01824, EC 5.4.99.15). Catalysed by (1->4)-alpha-D-glucan 1-alpha-D-glucosylmutase: SU5_02172.
Step 6: 1-alpha-D-[(1->4)-alpha-D-Glucosyl](n-1)-alpha-D-glucopyranoside <=> alpha,alpha-Trehalose. 1-alpha-D-[(1->4)-alpha-D-Glucosyl](n-1)-alpha-D-glucopyranoside + H2O <=> alpha,alpha-Trehalose + Maltodextrin (R11256, EC 3.2.1.141). Catalysed by maltooligosyltrehalose trehalohydrolase: SU5_02173.

Pantothenate biosynthesis, valine/L-aspartate => pantothenate (module M00119, complete in this genome)
Step 1: L-Valine <=> 3-Methyl-2-oxobutanoic acid. Reaction R01214 (SU5_021), as in step 5 of module M00019.
Step 2: 3-Methyl-2-oxobutanoic acid <=> 2-Dehydropantoate. 5,10-Methylenetetrahydrofolate + 3-Methyl-2-oxobutanoic acid + H2O <=> Tetrahydrofolate + 2-Dehydropantoate (R01226, EC 2.1.2.11). Catalysed by 3-methyl-2-oxobutanoate hydroxymethyltransferase: SU5_0831.
Step 3: 2-Dehydropantoate <=> (R)-Pantoate. (R)-Pantoate + NADP+ <=> 2-Dehydropantoate + NADPH + H+ (R02472, EC 1.1.1.169). Catalysed by 2-dehydropantoate 2-reductase: SU5_01126, SU5_03169.
Step 4: New starting compound: L-Aspartate <=> beta-Alanine. L-Aspartate <=> beta-Alanine + CO2 (R00489, EC 4.1.1.11). Catalysed by aspartate 1-decarboxylase: SU5_0829.
Step 5: (R)-Pantoate + beta-Alanine <=> Pantothenate. ATP + (R)-Pantoate + beta-Alanine <=> AMP + Diphosphate + Pantothenate (R02473, EC 6.3.2.1). Catalysed by pantoate--beta-alanine ligase: SU5_0830.

Leucine biosynthesis, 2-oxoisovalerate => 2-oxoisocaproate (module M00432, complete in this genome)
Step 1: 3-Methyl-2-oxobutanoic acid + Acetyl-CoA <=> alpha-Isopropylmalate. alpha-Isopropylmalate + CoA <=> Acetyl-CoA + 3-Methyl-2-oxobutanoic acid + H2O (R01213, EC 2.3.3.13). Catalysed by 2-isopropylmalate synthase: SU5_0747.
Step 2: alpha-Isopropylmalate <=> (2R,3S)-3-Isopropylmalate. alpha-Isopropylmalate <=> 2-Isopropylmaleate + H2O (R03968, EC 4.2.1.33). Catalysed by 3-isopropylmalate/(R)-2-methylmalate dehydratase large subunit: SU5_01025, SU5_0745; 3-isopropylmalate/(R)-2-methylmalate dehydratase small subunit: SU5_01026, SU5_0744. Then: (2R,3S)-3-Isopropylmalate <=> 2-Isopropylmaleate + H2O (R04001, EC 4.2.1.33). Catalysed by 3-isopropylmalate/(R)-2-methylmalate dehydratase large subunit: SU5_01025, SU5_0745; 3-isopropylmalate/(R)-2-methylmalate dehydratase small subunit: SU5_01026, SU5_0744.
Step 3: (2R,3S)-3-Isopropylmalate => 4-Methyl-2-oxopentanoate. (2R,3S)-3-Isopropylmalate + NAD+ <=> (2S)-2-Isopropyl-3-oxosuccinate + NADH + H+ (R04426, EC 1.1.1.85). Catalysed by 3-isopropylmalate dehydrogenase: SU5_0746. Then: 4-Methyl-2-oxopentanoate + CO2 <=> (2S)-2-Isopropyl-3-oxosuccinate (R01652). Non-enzymatic.

dTDP-L-Rha biosynthesis, Glc-1P => dTDP-L-Rha (module M00793, complete in this genome)
Step 1: D-Glucose 1-phosphate <=> dTDP-glucose. dTTP + D-Glucose 1-phosphate <=> Diphosphate + dTDP-glucose (R02328, EC 2.7.7.24). Catalysed by glucose-1-phosphate thymidylyltransferase: SU5_02689.
Step 2: dTDP-glucose <=> dTDP-4-oxo-6-deoxy-D-glucose. dTDP-glucose <=> dTDP-4-oxo-6-deoxy-D-glucose + H2O (R06513, EC 4.2.1.46). Catalysed by dTDP-glucose 4,6-dehydratase: SU5_02691, SU5_038.
Step 3: dTDP-4-oxo-6-deoxy-D-glucose <=> dTDP-4-dehydro-beta-L-rhamnose (R06514, EC 5.1.3.13). Catalysed by dTDP-4-dehydrorhamnose 3,5-epimerase: SU5_02688.
Step 4: dTDP-4-dehydro-beta-L-rhamnose <=> dTDP-L-rhamnose. dTDP-L-rhamnose + NADP+ <=> dTDP-4-dehydro-beta-L-rhamnose + NADPH + H+ (R02777, EC 1.1.1.133). Catalysed by dTDP-4-dehydrorhamnose reductase: SU5_02690.

Phenylalanine biosynthesis, chorismate => phenylpyruvate => phenylalanine (module M00024, complete in this genome)
Step 1: Chorismate <=> Prephenate (R01715, EC 5.4.99.5). Catalysed by chorismate mutase: SU5_01889; chorismate mutase / prephenate dehydratase: SU5_03204; chorismate mutase / prephenate dehydrogenase: SU5_03206.
Step 2: Prephenate <=> Phenylpyruvate. Prephenate <=> Phenylpyruvate + H2O + CO2 (R01373, EC 4.2.1.51). Catalysed by chorismate mutase / prephenate dehydratase: SU5_03204.
Step 3: Phenylpyruvate <=> L-Phenylalanine. L-Phenylalanine + 2-Oxoglutarate <=> Phenylpyruvate + L-Glutamate (R00694, EC 2.6.1.1, 2.6.1.57, 2.6.1.9). Catalysed by aspartate aminotransferase: SU5_01627; histidinol-phosphate aminotransferase: SU5_02667; aromatic-amino-acid transaminase: SU5_0323.

Cysteine biosynthesis, serine => cysteine (module M00021, complete in this genome)
Step 1: L-Serine <=> O-Acetyl-L-serine. L-Serine + Acetyl-CoA <=> O-Acetyl-L-serine + CoA (R00586, EC 2.3.1.30). Catalysed by serine O-acetyltransferase: SU5_04176.
Step 2: O-Acetyl-L-serine + Hydrogen sulfide <=> L-Cysteine. O-Acetyl-L-serine + Hydrogen sulfide <=> L-Cysteine + Acetate (R00897, EC 2.5.1.47). Catalysed by cysteine synthase: SU5_01150, SU5_03033.

C10-C20 isoprenoid biosynthesis, bacteria (module M00364, complete in this genome)
Step 1: Dimethylallyl diphosphate + Isopentenyl diphosphate <=> Geranyl diphosphate. Dimethylallyl diphosphate + Isopentenyl diphosphate <=> Diphosphate + Geranyl diphosphate (R01658, EC 2.5.1.1). Catalysed by farnesyl diphosphate synthase: SU5_01115.
Step 2: Geranyl diphosphate + Isopentenyl diphosphate <=> trans,trans-Farnesyl diphosphate. Geranyl diphosphate + Isopentenyl diphosphate <=> Diphosphate + trans,trans-Farnesyl diphosphate (R02003, EC 2.5.1.10). Catalysed by farnesyl diphosphate synthase: SU5_01115.
Step 3: trans,trans-Farnesyl diphosphate + Isopentenyl diphosphate <=> Geranylgeranyl diphosphate. Reaction R02061. No gene is listed for this step.

Lysine biosynthesis, DAP aminotransferase pathway, aspartate => lysine (module M00527, partly present)
Step 1: L-Aspartate <=> 4-Phospho-L-aspartate. Reaction R00480 (SU5_0296, SU5_0639, SU5_0199), as in step 1 of module M00018.
Step 2: 4-Phospho-L-aspartate <=> L-Aspartate 4-semialdehyde. Reaction R02291 (SU5_04014), as in step 2 of module M00018.
Step 3: L-Aspartate 4-semialdehyde <=> (2S,4S)-4-Hydroxy-2,3,4,5-tetrahydrodipicolinate. L-Aspartate 4-semialdehyde + Pyruvate <=> (2S,4S)-4-Hydroxy-2,3,4,5-tetrahydrodipicolinate + H2O (R10147, EC 4.3.3.7). Catalysed by 4-hydroxy-tetrahydrodipicolinate synthase: SU5_03089.
Step 4: (2S,4S)-4-Hydroxy-2,3,4,5-tetrahydrodipicolinate <=> 2,3,4,5-Tetrahydrodipicolinate. 2,3,4,5-Tetrahydrodipicolinate + NAD+ + H2O <=> (2S,4S)-4-Hydroxy-2,3,4,5-tetrahydrodipicolinate + NADH + H+ (R04198, EC 1.17.1.8). Catalysed by 4-hydroxy-tetrahydrodipicolinate reductase: SU5_0700. Alternatively: 2,3,4,5-Tetrahydrodipicolinate + NADP+ + H2O <=> (2S,4S)-4-Hydroxy-2,3,4,5-tetrahydrodipicolinate + NADPH + H+ (R04199, EC 1.17.1.8). Catalysed by 4-hydroxy-tetrahydrodipicolinate reductase: SU5_0700.
Step 5: 2,3,4,5-Tetrahydrodipicolinate <=> LL-2,6-Diaminoheptanedioate. Reaction R07613. No gene is listed for this step.
Step 6: LL-2,6-Diaminoheptanedioate <=> meso-2,6-Diaminoheptanedioate (R02735, EC 5.1.1.7). Catalysed by diaminopimelate epimerase: SU5_057.
Step 7: meso-2,6-Diaminoheptanedioate <=> L-Lysine. meso-2,6-Diaminoheptanedioate <=> L-Lysine + CO2 (R00451, EC 4.1.1.20). Catalysed by diaminopimelate decarboxylase: SU5_03502.

Ornithine-ammonia cycle (module M00978, partly present)
Step 1: Ammonia <=> L-Glutamine. ATP + L-Glutamate + Ammonia <=> ADP + Orthophosphate + L-Glutamine (R00253, EC 6.3.1.2). Catalysed by glutamine synthetase: SU5_0108.
Step 2: L-Glutamine <=> Carbamoyl phosphate. 2 ATP + L-Glutamine + HCO3- + H2O <=> 2 ADP + Orthophosphate + L-Glutamate + Carbamoyl phosphate (R00575, EC 6.3.5.5). Catalysed by carbamoyl-phosphate synthase large subunit: SU5_0702; carbamoyl-phosphate synthase small subunit: SU5_0701.
Step 3: Carbamoyl phosphate <=> L-Citrulline. Carbamoyl phosphate + L-Ornithine <=> Orthophosphate + L-Citrulline (R01398, EC 2.1.3.3). Catalysed by ornithine carbamoyltransferase: SU5_0513, SU5_0517.
Step 4: L-Citrulline <=> N-(L-Arginino)succinate. ATP + L-Citrulline + L-Aspartate <=> AMP + Diphosphate + N-(L-Arginino)succinate (R01954, EC 6.3.4.5). Catalysed by argininosuccinate synthase: SU5_03775.
Step 5: N-(L-Arginino)succinate <=> L-Arginine. N-(L-Arginino)succinate <=> Fumarate + L-Arginine (R01086, EC 4.3.2.1). Catalysed by argininosuccinate lyase: SU5_0215.
Step 6: L-Arginine <=> CO2 + Ammonia. Reaction R13308. No gene is listed for this step.

Further reactions
3-Oxo-OPC8-CoA <=> OPC6-CoA. OPC6-CoA + Acetyl-CoA <=> CoA + 3-Oxo-OPC8-CoA (R07891, EC 2.3.1.16). Catalysed by acetyl-CoA acyltransferase: SU5_02984, SU5_090.
3-Oxo-OPC6-CoA <=> OPC4-CoA. OPC4-CoA + Acetyl-CoA <=> CoA + 3-Oxo-OPC6-CoA (R07895, EC 2.3.1.16). Catalysed by acetyl-CoA acyltransferase: SU5_02984, SU5_090.
3-Oxo-OPC4-CoA <=> (+)-7-Isojasmonic acid CoA. (+)-7-Isojasmonic acid CoA + Acetyl-CoA <=> CoA + 3-Oxo-OPC4-CoA (R07899, EC 2.3.1.16). Catalysed by acetyl-CoA acyltransferase: SU5_02984, SU5_090.
Acetyl-CoA <=> Acetoacetyl-CoA. 2 Acetyl-CoA <=> CoA + Acetoacetyl-CoA (R00238, EC 2.3.1.16, 2.3.1.9). Catalysed by acetyl-CoA C-acetyltransferase: SU5_03509; acetyl-CoA acyltransferase: SU5_02984, SU5_090.
trans-Anhydromevalonate 5-phosphate <=> Isopentenyl phosphate. trans-Anhydromevalonate 5-phosphate <=> Isopentenyl phosphate + CO2 (R12895, EC 4.1.1.126). Catalysed by flavin prenyltransferase: SU5_02951, SU5_03400.
2-Phosphoglycolate <=> Glycolate. 2-Phosphoglycolate + H2O <=> Glycolate + Orthophosphate (R01334, EC 3.1.3.18). Catalysed by phosphoglycolate phosphatase: SU5_03957.
Hydrogen peroxide <=> Oxygen. 2 Hydrogen peroxide <=> Oxygen + 2 H2O (R00009, EC 1.11.1.6). Catalysed by catalase: SU5_01937.
Glycine <=> L-Serine. 5,10-Methylenetetrahydrofolate + Glycine + H2O <=> Tetrahydrofolate + L-Serine (R00945, EC 2.1.2.1). Catalysed by glycine hydroxymethyltransferase: SU5_03152.
Hydroxypyruvate <=> D-Glycerate. D-Glycerate + NAD+ <=> Hydroxypyruvate + NADH + H+ (R01388, EC 1.1.1.81). Catalysed by glyoxylate/hydroxypyruvate/2-ketogluconate reductase: SU5_04122; glyoxylate/hydroxypyruvate reductase: SU5_01763.
Hydroxypyruvate <=> D-Glycerate. D-Glycerate + NADP+ <=> Hydroxypyruvate + NADPH + H+ (R01392, EC 1.1.1.79, 1.1.1.81). Catalysed by glyoxylate/hydroxypyruvate/2-ketogluconate reductase: SU5_04122; glyoxylate/hydroxypyruvate reductase: SU5_01763.
Glycine <=> Ammonia. Glycine + Tetrahydrofolate + NAD+ <=> 5,10-Methylenetetrahydrofolate + Ammonia + CO2 + NADH + H+ (R01221, EC 1.4.1.27). Catalysed by glycine cleavage system P protein (glycine dehydrogenase): SU5_03554; dihydrolipoyl dehydrogenase: SU5_0789; glycine cleavage system T protein (aminomethyltransferase): SU5_03556; glycine cleavage system H protein: SU5_03555.
3,4-Dihydroxy-L-phenylalanine <=> 4,5-seco-Dopa. 3,4-Dihydroxy-L-phenylalanine + Oxygen <=> 4,5-seco-Dopa (R08836, EC 1.13.11.-). Catalysed by 4,5-DOPA dioxygenase extradiol: SU5_03685.
D-Fructose 6-phosphate <=> D-Mannose 6-phosphate. D-Mannose 6-phosphate <=> D-Fructose 6-phosphate (R00772, EC 5.3.1.8). Catalysed by mannose-6-phosphate isomerase: SU5_02078.
D-Mannose 6-phosphate <=> D-Mannose 1-phosphate (R01818, EC 5.4.2.8). Catalysed by phosphomannomutase: SU5_02677, SU5_02698.
D-Mannose 1-phosphate <=> GDP-mannose. GTP + D-Mannose 1-phosphate <=> Diphosphate + GDP-mannose (R00885, EC 2.7.7.13). Catalysed by mannose-1-phosphate guanylyltransferase: SU5_02678, SU5_02699.
Anthraniloyl-CoA <=> 2-Methylquinolin-4-ol. Anthraniloyl-CoA + 2 Malonyl-CoA <=> 2-Methylquinolin-4-ol + 3 CO2 + 3 CoA (R12049, EC 2.3.1.-). Catalysed by acyl carrier protein: SU5_01822, SU5_03362.
Indoleglycerol phosphate <=> Indole. Indoleglycerol phosphate <=> Indole + D-Glyceraldehyde 3-phosphate (R02340, EC 4.2.1.20). Catalysed by tryptophan synthase alpha chain: SU5_02335; tryptophan synthase beta chain: SU5_02334.
L-Methionine <=> S-Adenosyl-L-methionine. Orthophosphate + Diphosphate + S-Adenosyl-L-methionine <=> ATP + L-Methionine + H2O (R00177, EC 2.5.1.6). Catalysed by S-adenosylmethionine synthetase: SU5_03589.
Prephenate <=> L-Arogenate. Oxaloacetate + L-Arogenate <=> L-Aspartate + Prephenate (R01731, EC 2.6.1.57). Catalysed by aromatic-amino-acid transaminase: SU5_0323.
L-Ornithine <=> D-Ornithine (R00672, EC 5.1.1.12). Catalysed by ornithine racemase: SU5_02953.
L-Arogenate <=> L-Phenylalanine. L-Arogenate <=> L-Phenylalanine + H2O + CO2 (R00691, EC 4.2.1.51). Catalysed by chorismate mutase / prephenate dehydratase: SU5_03204.
L-Lysine <=> Cadaverine. L-Lysine <=> Cadaverine + CO2 (R00462, EC 4.1.1.18). Catalysed by lysine decarboxylase: SU5_03156, SU5_0883.
L-Glutamate + L-Cysteine => gamma-L-Glutamyl-L-cysteine. ATP + L-Glutamate + L-Cysteine <=> ADP + Orthophosphate + gamma-L-Glutamyl-L-cysteine (R00894, EC 6.3.2.2). Catalysed by glutamate---cysteine ligase: SU5_03303.
trans,trans-Farnesyl diphosphate <=> di-trans,poly-cis-Undecaprenyl diphosphate. trans,trans-Farnesyl diphosphate + 8 Isopentenyl diphosphate <=> di-trans,poly-cis-Undecaprenyl diphosphate + 8 Diphosphate (R06447, EC 2.5.1.31). Catalysed by undecaprenyl diphosphate synthase: SU5_0870.
trans,trans-Farnesyl diphosphate <=> all-trans-Octaprenyl diphosphate. trans,trans-Farnesyl diphosphate + 5 Isopentenyl diphosphate <=> all-trans-Octaprenyl diphosphate + 5 Diphosphate (R09248, EC 2.5.1.90). Catalysed by octaprenyl-diphosphate synthase: SU5_03790.
Acyl-carrier protein + Malonyl-CoA <=> Malonyl-[acyl-carrier protein]. Malonyl-CoA + Acyl-carrier protein <=> CoA + Malonyl-[acyl-carrier protein] (R01626, EC 2.3.1.39). Catalysed by [acyl-carrier-protein] S-malonyltransferase: SU5_01820.
Acetyl-CoA <=> Malonyl-CoA. ATP + Acetyl-CoA + HCO3- <=> ADP + Orthophosphate + Malonyl-CoA (R00742, EC 6.4.1.2). Catalysed by acetyl-CoA carboxylase, biotin carboxylase subunit: SU5_03864; acetyl-CoA carboxylase carboxyl transferase subunit alpha: SU5_0881; acetyl-CoA carboxylase carboxyl transferase subunit beta: SU5_02961; acetyl-CoA carboxylase biotin carboxyl carrier protein: SU5_03863.
Acetate <=> Acetyl-CoA. ATP + Acetate + CoA <=> AMP + Diphosphate + Acetyl-CoA (R00235, EC 6.2.1.1). Catalysed by acetyl-CoA synthetase: SU5_0348.
Propanoyl-CoA + Acetyl-CoA <=> 2-Methylacetoacetyl-CoA. Propanoyl-CoA + Acetyl-CoA <=> CoA + 2-Methylacetoacetyl-CoA (R00927, EC 2.3.1.16). Catalysed by acetyl-CoA acyltransferase: SU5_02984, SU5_090.
cis-beta-D-Glucosyl-2-hydroxycinnamate <=> cis-2-Hydroxycinnamate. cis-beta-D-Glucosyl-2-hydroxycinnamate + H2O <=> cis-2-Hydroxycinnamate + D-Glucose (R04998, EC 3.2.1.21). Catalysed by beta-glucosidase: SU5_02759.
Acetaldehyde <=> Acetate. Acetaldehyde + NADP+ + H2O <=> Acetate + NADPH + H+ (R00711, EC 1.2.1.-). Catalysed by aldehyde dehydrogenase: SU5_04157.
Malonyl-CoA <=> Dodecanoyl-[acyl-carrier protein]. Malonyl-CoA + Acetyl-CoA <=> Dodecanoyl-[acyl-carrier protein] (R11671). Catalysed by 3-oxoacyl-[acyl-carrier protein] reductase: SU5_01821, SU5_03525; enoyl-[acyl-carrier protein] reductase I: SU5_02309; [acyl-carrier-protein] S-malonyltransferase: SU5_01820.
L-Aspartate <=> Oxaloacetate. L-Aspartate + 2-Oxoglutarate <=> Oxaloacetate + L-Glutamate (R00355, EC 2.6.1.1). Catalysed by aspartate aminotransferase: SU5_01627.
Oxaloacetate <=> Phosphoenolpyruvate. ATP + Oxaloacetate <=> ADP + Phosphoenolpyruvate + CO2 (R00341, EC 4.1.1.49). Catalysed by phosphoenolpyruvate carboxykinase (ATP): SU5_03976.
Pyruvate <=> Phosphoenolpyruvate. ATP + Pyruvate + H2O <=> AMP + Phosphoenolpyruvate + Orthophosphate (R00199, EC 2.7.9.2). Catalysed by pyruvate, water dikinase: SU5_01967.
Pyruvate <=> Phosphoenolpyruvate. ATP + Pyruvate <=> ADP + Phosphoenolpyruvate (R00200, EC 2.7.1.40). Catalysed by pyruvate kinase: SU5_01995, SU5_02499.
Pyruvate <=> Acetyl-CoA. Pyruvate + CoA + NAD+ <=> Acetyl-CoA + CO2 + NADH + H+ (R00209, EC 1.2.1.104). Catalysed by pyruvate dehydrogenase E1 component: SU5_0787; dihydrolipoyl dehydrogenase: SU5_0789; pyruvate dehydrogenase E2 component (dihydrolipoyllysine-residue acetyltransferase): SU5_0788.
Pyruvate <=> Acetyl-CoA. 2 Reduced ferredoxin + Acetyl-CoA + CO2 + 2 H+ <=> 2 Oxidized ferredoxin + Pyruvate + CoA (R01196, EC 1.2.7.1). Catalysed by pyruvate-ferredoxin/flavodoxin oxidoreductase: SU5_02262.
4-Coumarate <=> 4-Hydroxystyrene. 4-Coumarate <=> 4-Hydroxystyrene + CO2 (R02952, EC 4.1.1.102). Catalysed by flavin prenyltransferase: SU5_02951, SU5_03400.
Sinapyl alcohol <=> Syringyl lignin (R03919, EC 1.11.1.21). Catalysed by catalase-peroxidase: SU5_0205.
L-Tyrosine <=> 3-(4-Hydroxyphenyl)pyruvate. L-Tyrosine + 2-Oxoglutarate <=> 3-(4-Hydroxyphenyl)pyruvate + L-Glutamate (R00734, EC 2.6.1.1, 2.6.1.57, 2.6.1.9). Catalysed by aspartate aminotransferase: SU5_01627; histidinol-phosphate aminotransferase: SU5_02667; aromatic-amino-acid transaminase: SU5_0323.
Coniferyl alcohol <=> Guaiacyl lignin (R02596, EC 1.11.1.21). Catalysed by catalase-peroxidase: SU5_0205.
4-Coumaryl alcohol <=> p-Hydroxyphenyl lignin (R04007, EC 1.11.1.21). Catalysed by catalase-peroxidase: SU5_0205.
Dimethylallyl diphosphate <=> tRNA containing 6-isopentenyladenosine. Dimethylallyl diphosphate + tRNA adenine <=> Diphosphate + tRNA containing 6-isopentenyladenosine (R01122, EC 2.5.1.75). Catalysed by tRNA dimethylallyltransferase: SU5_0430.
Dimethylallyl diphosphate <=> 1-Hydroxy-2-methyl-2-butenyl 4-diphosphate. Dimethylallyl diphosphate + 2 Oxidized ferredoxin + H2O <=> 1-Hydroxy-2-methyl-2-butenyl 4-diphosphate + 2 Reduced ferredoxin + 2 H+ (R08210, EC 1.17.7.4). Catalysed by 4-hydroxy-3-methylbut-2-en-1-yl diphosphate reductase: SU5_0685.
Menaquinone <=> Menaquinol. Menaquinone + H+ + NADH <=> Menaquinol + NAD+ (R02964, EC 1.6.5.2). Catalysed by NAD(P)H dehydrogenase (quinone): SU5_01750; NAD(P)H dehydrogenase (quinone): SU5_0470.
Isochorismate <=> (2S,3S)-2,3-Dihydro-2,3-dihydroxybenzoate. Isochorismate + H2O <=> (2S,3S)-2,3-Dihydro-2,3-dihydroxybenzoate + Pyruvate (R03037, EC 3.3.2.1). Catalysed by bifunctional isochorismate lyase / aryl carrier protein: SU5_01287.
(2S,3S)-2,3-Dihydro-2,3-dihydroxybenzoate <=> 2,3-Dihydroxybenzoate. (2S,3S)-2,3-Dihydro-2,3-dihydroxybenzoate + NAD+ <=> 2,3-Dihydroxybenzoate + NADH + H+ (R01505, EC 1.3.1.28). Catalysed by 2,3-dihydro-2,3-dihydroxybenzoate dehydrogenase: SU5_01288.
2,3-Dihydroxybenzoate <=> Enterochelin. 6 ATP + 3 2,3-Dihydroxybenzoate + 3 L-Serine <=> Enterochelin + 6 AMP + 6 Diphosphate (R07644, EC 6.3.2.14). Catalysed by bifunctional isochorismate lyase / aryl carrier protein: SU5_01287; enterobactin synthetase component D / holo-[acyl-carrier protein] synthase: SU5_01274; 2,3-dihydroxybenzoate---[aryl-carrier protein] ligase: SU5_01286; L-serine---[L-seryl-carrier protein] ligase: SU5_01278.
Phylloquinol <=> Phylloquinone. Phylloquinone + NADH + H+ <=> Phylloquinol + NAD+ (R03816, EC 1.6.5.2). Catalysed by NAD(P)H dehydrogenase (quinone): SU5_01750; NAD(P)H dehydrogenase (quinone): SU5_0470.
L-Valine <=> 3-Methyl-2-oxobutanoic acid. L-Valine + Pyruvate <=> 3-Methyl-2-oxobutanoic acid + L-Alanine (R01215, EC 2.6.1.66). Catalysed by valine--pyruvate aminotransferase: SU5_04142; alanine-synthesizing transaminase: SU5_02924.
2-Oxoglutarate <=> Succinyl-CoA. 2-Oxoglutarate + CoA + NAD+ <=> Succinyl-CoA + CO2 + NADH + H+ (R08549, EC 1.2.1.105). Catalysed by 2-oxoglutarate dehydrogenase E1 component: SU5_01415; dihydrolipoyl dehydrogenase: SU5_0789; 2-oxoglutarate dehydrogenase E2 component (dihydrolipoamide succinyltransferase): SU5_01416.
L-Glutamate <=> 2-Oxoglutarate. 2 L-Glutamate + NADP+ <=> L-Glutamine + 2-Oxoglutarate + NADPH + H+ (R00114, EC 1.4.1.13). Catalysed by glutamate synthase (NADPH) large chain: SU5_03815; glutamate synthase (NADPH) small chain: SU5_03816.
L-Glutamate <=> L-Glutamyl 5-phosphate. ATP + L-Glutamate <=> ADP + L-Glutamyl 5-phosphate (R00239, EC 2.7.2.11). Catalysed by glutamate 5-kinase: SU5_0957.
L-Glutamate <=> N-Acetyl-L-glutamate. Acetyl-CoA + L-Glutamate <=> CoA + N-Acetyl-L-glutamate (R00259, EC 2.3.1.1). Catalysed by amino-acid N-acetyltransferase: SU5_03480.
N-Acetyl-L-glutamate <=> N-Acetyl-L-glutamate 5-phosphate. ATP + N-Acetyl-L-glutamate <=> ADP + N-Acetyl-L-glutamate 5-phosphate (R02649, EC 2.7.2.8). Catalysed by acetylglutamate kinase: SU5_0214.
Uroporphyrinogen I <=> Coproporphyrinogen I. Uroporphyrinogen I <=> Coproporphyrinogen I + 4 CO2 (R04972, EC 4.1.1.37). Catalysed by uroporphyrinogen decarboxylase: SU5_0246.
Heme <=> Heme O. Heme + H2O + trans,trans-Farnesyl diphosphate <=> Heme O + Diphosphate (R07411, EC 2.5.1.141). Catalysed by heme o synthase: SU5_01131.
3-Phospho-D-glycerate <=> 3-Phospho-D-glyceroyl phosphate. ATP + 3-Phospho-D-glycerate <=> ADP + 3-Phospho-D-glyceroyl phosphate (R01512, EC 2.7.2.3). Catalysed by phosphoglycerate kinase: SU5_03570.
3-Phospho-D-glycerate <=> 3-Phosphonooxypyruvate. 3-Phospho-D-glycerate + NAD+ <=> 3-Phosphonooxypyruvate + NADH + H+ (R01513, EC 1.1.1.95). Catalysed by D-3-phosphoglycerate dehydrogenase / 2-oxoglutarate reductase: SU5_03563.
L-Serine <=> Pyruvate. L-Serine <=> Pyruvate + Ammonia (R00220, EC 4.3.1.17, 4.3.1.19). Catalysed by L-serine dehydratase: SU5_02429, SU5_02788, SU5_03460, SU5_03734; threonine dehydratase: SU5_023, SU5_03738.
L-Serine <=> O-Phospho-L-serine. O-Phospho-L-serine + H2O <=> L-Serine + Orthophosphate (R00582, EC 3.1.3.3). Catalysed by phosphoserine phosphatase: SU5_0617.
O-Phospho-L-serine <=> 3-Phosphonooxypyruvate. O-Phospho-L-serine + 2-Oxoglutarate <=> 3-Phosphonooxypyruvate + L-Glutamate (R04173, EC 2.6.1.52). Catalysed by phosphoserine aminotransferase: SU5_01606.
L-Cystathionine <=> L-Homocysteine. L-Cystathionine + H2O <=> L-Homocysteine + Ammonia + Pyruvate (R01286, EC 4.4.1.13). Catalysed by cysteine-S-conjugate beta-lyase: SU5_03657; cysteine-S-conjugate beta-lyase: SU5_02170.
L-Homocysteine <=> L-Methionine. 5-Methyltetrahydrofolate + L-Homocysteine <=> Tetrahydrofolate + L-Methionine (R00946, EC 2.1.1.13). Catalysed by 5-methyltetrahydrofolate--homocysteine methyltransferase: SU5_0263.
2-(2'-Methylthio)ethylmalic acid <=> 3-(2'-Methylthio)ethylmalic acid (R08620, EC 4.2.1.170). Catalysed by 3-isopropylmalate/(R)-2-methylmalate dehydratase large subunit: SU5_01025, SU5_0745.
2-Oxo-5-methylthiopentanoic acid <=> Homomethionine. 2-Oxo-5-methylthiopentanoic acid + L-Amino acid <=> Homomethionine + 2-Oxo acid (R08622, EC 2.6.1.-). Catalysed by branched-chain amino acid aminotransferase: SU5_021.
L-Homocysteine <=> L-Methionine. 5-Methyltetrahydropteroyltri-L-glutamate + L-Homocysteine <=> Tetrahydropteroyltri-L-glutamate + L-Methionine (R04405, EC 2.1.1.14). Catalysed by 5-methyltetrahydropteroyltriglutamate--homocysteine methyltransferase: SU5_074.
D-Glycerate <=> 2-Phospho-D-glycerate. D-Glycerate + ATP <=> 2-Phospho-D-glycerate + ADP (R08572, EC 2.7.1.165). Catalysed by glycerate 2-kinase: SU5_01218, SU5_03449, SU5_03740.
2-Phospho-D-glycerate <=> Phosphoenolpyruvate. 2-Phospho-D-glycerate <=> Phosphoenolpyruvate + H2O (R00658, EC 4.2.1.11). Catalysed by enolase 1/2/3: SU5_03433.
2-Phospho-D-glycerate <=> 3-Phospho-D-glycerate (R01518, EC 5.4.2.11, 5.4.2.12). Catalysed by 2,3-bisphosphoglycerate-dependent phosphoglycerate mutase: SU5_01444; 2,3-bisphosphoglycerate-independent phosphoglycerate mutase: SU5_04181; 2,3-bisphosphoglycerate-dependent phosphoglycerate mutase: SU5_0624.
Ammonia <=> Carbamoyl phosphate. ATP + Ammonia + HCO3- <=> ADP + Carbamoyl phosphate + H2O (R00150, EC 2.7.2.2). Catalysed by carbamate kinase: SU5_01225, SU5_0514.
Ammonia <=> L-Glutamine. L-Glutamine + H2O <=> L-Glutamate + Ammonia (R00256, EC 3.5.1.2, 6.3.5.5). Catalysed by glutaminase: SU5_02135; carbamoyl-phosphate synthase large subunit: SU5_0702; carbamoyl-phosphate synthase small subunit: SU5_0701.
L-Proline <=> (S)-1-Pyrroline-5-carboxylate. L-Proline + NAD+ <=> (S)-1-Pyrroline-5-carboxylate + NADH + H+ (R01248, EC 1.5.1.2). Catalysed by pyrroline-5-carboxylate reductase: SU5_01078.
L-Proline <=> (S)-1-Pyrroline-5-carboxylate. L-Proline + NADP+ <=> (S)-1-Pyrroline-5-carboxylate + NADPH + H+ (R01251, EC 1.5.1.2). Catalysed by pyrroline-5-carboxylate reductase: SU5_01078.
L-Proline <=> (S)-1-Pyrroline-5-carboxylate. L-Proline + Quinone <=> (S)-1-Pyrroline-5-carboxylate + Hydroquinone (R01253, EC 1.5.5.2). Catalysed by RHH-type transcriptional regulator, proline utilization regulon repressor / proline dehydrogenase / delta 1-pyrroline-5-carboxylate dehydrogenase: SU5_01753.
ATP + Glycerol <=> ADP + sn-Glycerol 3-phosphate (R00847, EC 2.7.1.30). Catalysed by glycerol kinase: SU5_0183.
Links Glycerol and Glycerone. Glycerol + NAD+ <=> Glycerone + NADH + H+ (R01034, EC 1.1.1.6). Catalysed by glycerol dehydrogenase: SU5_0207, SU5_04004.
Phosphatidate <=> CDP-diacylglycerol. CDP-diacylglycerol + H2O <=> CMP + Phosphatidate (R01797, EC 3.6.1.26). Catalysed by CDP-diacylglycerol pyrophosphatase: SU5_0162.
CDP-diacylglycerol <=> Phosphatidylserine. CDP-diacylglycerol + L-Serine <=> CMP + Phosphatidylserine (R01800, EC 2.7.8.8). Catalysed by CDP-diacylglycerol---serine O-phosphatidyltransferase: SU5_03195.
Phosphatidylserine <=> Phosphatidylethanolamine. Phosphatidylserine <=> Phosphatidylethanolamine + CO2 (R02055, EC 4.1.1.65). Catalysed by phosphatidylserine decarboxylase: SU5_0421.
Phosphatidate <=> CDP-diacylglycerol. CTP + Phosphatidate <=> Diphosphate + CDP-diacylglycerol (R01799, EC 2.7.7.41). Catalysed by phosphatidate cytidylyltransferase: SU5_0871.
Phosphatidate <=> 1-Acyl-sn-glycerol 3-phosphate. Phosphatidate + CoA <=> 1-Acyl-sn-glycerol 3-phosphate + Acyl-CoA (R02241, EC 2.3.1.51). Catalysed by 1-acyl-sn-glycerol-3-phosphate acyltransferase: SU5_03669.
